Geraniol degradation in Lactobacillus helveticus H10
Subsystem of Lactobacillus helveticus H10 (Tjmoutinho/Lactobacillus), a genome-scale metabolic model of Lactobacillus helveticus H10. It holds 3 reactions and 1 gene.
The model file names no subsystems; reactions are grouped by the subsystem or pathway that their identifiers have in BiGG, VMH, KEGG or MetaCyc, so a group may be only a fragment of its pathway.

1. rxn07875, EC 1.2.1.-, 1.2.1.86
   H2O + NAD + Geranial ⇌ NADH + 2 H+ + Geranic acid  (cytosol)
   Genes: 767462_._3_._peg_._1422

2. rxn07876, EC 1.2.1.-
   H2O + NAD + (R)-(+)-Citronellal ⇌ NADH + 2 H+ + Citronellate  (cytosol)
   Genes: 767462_._3_._peg_._1422

3. rxn07885, EC 1.2.1.-
   H2O + NAD + (S)-(-)-Citronellal ⇌ NADH + 2 H+ + Citronellate  (cytosol)
   Genes: 767462_._3_._peg_._1422